L-serine degradation in an organism or community that the file does not name
Subsystem of GCA_900537995.1 (dienerlab/2026_strain_course), a genome-scale metabolic model of an organism or community that the file does not name. It holds 4 reactions and 1 gene.

1. L-serine ammonia-lyase, EC 4.3.1.19
   L-Serine -> NH3 + Pyruvate  (cytosol)
   Genes: LR027880_1_391

2. L-Serine hydro-lyase (deaminating), EC 4.3.1.17
   L-Serine <-> H2O + Dehydroalanine  (cytosol)
   Genes: LR027880_1_391

3. 2-Aminoacrylate aminohydrolase, EC 4.3.1.17
   H2O + Dehydroalanine -> NH3 + Pyruvate  (cytosol)
   Genes: LR027880_1_391

4. 2-iminopropanoate deaminase, EC 3.5.99.10
   H2O + 2-iminiopropanoate -> NH3 + Pyruvate  (cytosol)